Reactions with no subsystem in [Clostridium] saccharolyticum WM1 (part 2 of 2)
Subsystem of KBase model GCF_000144625.1, a genome-scale metabolic model of [Clostridium] saccharolyticum WM1. It holds 216 reactions and 201 genes.

98. 13-methyl-3-hydroxy-tetra-decanoyl-ACP hydro-lyase, EC 4.2.1.0
   13-methyl-3-hydroxy-tetra-decanoyl-ACP -> H2O + 13-methyl-trans-tetra-dec-2-enoyl-ACP  (cytosol)

99. 13-methyl-trans-tetra-dec-2-enoyl-ACP:NAD+ oxidoreductase (A-specific), EC 1.3.1.0
   NADH + H+ + 13-methyl-trans-tetra-dec-2-enoyl-ACP -> NAD + 13-methyl-tetra-decanoyl-ACP  (cytosol)

100. 13-methyl-tetra-decanoyl-ACP:malonyl-[acyl-carrier-protein] C-acyltransferase (decarboxylating), EC 2.3.1.0
   Malonyl-acyl-carrierprotein- + 13-methyl-tetra-decanoyl-ACP -> CO2 + ACP + 15-methyl-3-oxo-hexa-decanoyl-ACP  (cytosol)
   Genes: CLOSA_RS00230 and CLOSA_RS00205

101. 15-methyl-3-oxo-hexa-decanoyl-ACP:NADP+ oxidoreductase, EC 1.1.1.0
   NADPH + H+ + 15-methyl-3-oxo-hexa-decanoyl-ACP <-> NADP + 15-methyl-3-hydroxy-hexa-decanoyl-ACP  (cytosol)
   Genes: CLOSA_RS11300 and CLOSA_RS03135 and CLOSA_RS00225 and CLOSA_RS13465 and CLOSA_RS00575 and CLOSA_RS01470

102. 15-methyl-3-hydroxy-hexa-decanoyl-ACP hydro-lyase, EC 4.2.1.0
   15-methyl-3-hydroxy-hexa-decanoyl-ACP -> H2O + 15-methyl-trans-hexa-dec-2-enoyl-ACP  (cytosol)

103. 15-methyl-trans-hexa-dec-2-enoyl-ACP:NAD+ oxidoreductase (A-specific), EC 1.3.1.0
   NADH + H+ + 15-methyl-trans-hexa-dec-2-enoyl-ACP -> NAD + 15-methyl-hexa-decanoyl-ACP  (cytosol)

104. 4-methyl-3-oxo-pentanoyl-ACP:NADP+ oxidoreductase, EC 1.1.1.0
   NADPH + H+ + 4-methyl-3-oxo-pentanoyl-ACP <-> NADP + 4-methyl-3-hydroxy-pentanoyl-ACP  (cytosol)
   Genes: CLOSA_RS11300 and CLOSA_RS03135 and CLOSA_RS00225 and CLOSA_RS13465 and CLOSA_RS00575 and CLOSA_RS01470

105. 4-methyl-3-oxo-hexanoyl-ACP:NADP+ oxidoreductase, EC 1.1.1.0
   NADPH + H+ + 4-methyl-3-oxo-hexanoyl-ACP <-> NADP + 4-methyl-3-hydroxy-hexanoyl-ACP  (cytosol)
   Genes: CLOSA_RS11300 and CLOSA_RS03135 and CLOSA_RS00225 and CLOSA_RS13465 and CLOSA_RS00575 and CLOSA_RS01470

106. 4-methyl-3-hydroxy-hexanoyl-ACP hydro-lyase, EC 4.2.1.0
   4-methyl-3-hydroxy-hexanoyl-ACP -> H2O + 4-methyl-trans-hex-2-enoyl-ACP  (cytosol)

107. 4-methyl-trans-hex-2-enoyl-ACP:NAD+ oxidoreductase (A-specific), EC 1.3.1.0
   NADH + H+ + 4-methyl-trans-hex-2-enoyl-ACP -> NAD + 4-methyl-hexanoyl-ACP  (cytosol)

108. 4-methyl-hexanoyl-ACP:malonyl-[acyl-carrier-protein] C-acyltransferase (decarboxylating), EC 2.3.1.0
   Malonyl-acyl-carrierprotein- + 4-methyl-hexanoyl-ACP -> CO2 + ACP + 6-methyl-3-oxo-octanoyl-ACP  (cytosol)
   Genes: CLOSA_RS00230 and CLOSA_RS00205

109. 6-methyl-3-oxo-octanoyl-ACP:NADP+ oxidoreductase, EC 1.1.1.0
   NADPH + H+ + 6-methyl-3-oxo-octanoyl-ACP <-> NADP + 6-methyl-3-hydroxy-octanoyl-ACP  (cytosol)
   Genes: CLOSA_RS11300 and CLOSA_RS03135 and CLOSA_RS00225 and CLOSA_RS13465 and CLOSA_RS00575 and CLOSA_RS01470

110. 6-methyl-3-hydroxy-octanoyl-ACP hydro-lyase, EC 4.2.1.0
   6-methyl-3-hydroxy-octanoyl-ACP -> H2O + 6-methyl-trans-oct-2-enoyl-ACP  (cytosol)

111. 6-methyl-trans-oct-2-enoyl-ACP:NAD+ oxidoreductase (A-specific), EC 1.3.1.0
   NADH + H+ + 6-methyl-trans-oct-2-enoyl-ACP -> NAD + 6-methyl-octanoyl-ACP  (cytosol)

112. 6-methyl-octanoyl-ACP:malonyl-[acyl-carrier-protein] C-acyltransferase (decarboxylating), EC 2.3.1.0
   Malonyl-acyl-carrierprotein- + 6-methyl-octanoyl-ACP -> CO2 + ACP + 8-methyl-3-oxo-decanoyl-ACP  (cytosol)
   Genes: CLOSA_RS00230 and CLOSA_RS00205

113. 8-methyl-3-oxo-decanoyl-ACP:NADP+ oxidoreductase, EC 1.1.1.0
   NADPH + H+ + 8-methyl-3-oxo-decanoyl-ACP <-> NADP + 8-methyl-3-hydroxy-decanoyl-ACP  (cytosol)
   Genes: CLOSA_RS11300 and CLOSA_RS03135 and CLOSA_RS00225 and CLOSA_RS13465 and CLOSA_RS00575 and CLOSA_RS01470

114. 8-methyl-3-hydroxy-decanoyl-ACP hydro-lyase, EC 4.2.1.0
   8-methyl-3-hydroxy-decanoyl-ACP -> H2O + 8-methyl-trans-dec-2-enoyl-ACP  (cytosol)

115. 8-methyl-trans-dec-2-enoyl-ACP:NAD+ oxidoreductase (A-specific), EC 1.3.1.0
   NADH + H+ + 8-methyl-trans-dec-2-enoyl-ACP -> NAD + 8-methyl-decanoyl-ACP  (cytosol)

116. 8-methyl-decanoyl-ACP:malonyl-[acyl-carrier-protein] C-acyltransferase (decarboxylating), EC 2.3.1.0
   Malonyl-acyl-carrierprotein- + 8-methyl-decanoyl-ACP -> CO2 + ACP + 10-methyl-3-oxo-dodecanoyl-ACP  (cytosol)
   Genes: CLOSA_RS00230 and CLOSA_RS00205

117. 10-methyl-3-oxo-dodecanoyl-ACP:NADP+ oxidoreductase, EC 1.1.1.0
   NADPH + H+ + 10-methyl-3-oxo-dodecanoyl-ACP <-> NADP + 10-methyl-3-hydroxy-dodecanoyl-ACP  (cytosol)
   Genes: CLOSA_RS11300 and CLOSA_RS03135 and CLOSA_RS00225 and CLOSA_RS13465 and CLOSA_RS00575 and CLOSA_RS01470

118. 10-methyl-3-hydroxy-dodecanoyl-ACP hydro-lyase, EC 4.2.1.0
   10-methyl-3-hydroxy-dodecanoyl-ACP -> H2O + 10-methyl-trans-dodec-2-enoyl-ACP  (cytosol)

119. 10-methyl-trans-dodec-2-enoyl-ACP:NAD+ oxidoreductase (A-specific), EC 1.3.1.0
   NADH + H+ + 10-methyl-trans-dodec-2-enoyl-ACP -> NAD + 10-methyl-dodecanoyl-ACP  (cytosol)

120. 10-methyl-dodecanoyl-ACP:malonyl-[acyl-carrier-protein] C-acyltransferase (decarboxylating), EC 2.3.1.0
   Malonyl-acyl-carrierprotein- + 10-methyl-dodecanoyl-ACP -> CO2 + ACP + 12-methyl-3-oxo-tetra-decanoyl-ACP  (cytosol)
   Genes: CLOSA_RS00230 and CLOSA_RS00205

121. 12-methyl-3-oxo-tetra-decanoyl-ACP:NADP+ oxidoreductase, EC 1.1.1.0
   NADPH + H+ + 12-methyl-3-oxo-tetra-decanoyl-ACP <-> NADP + 12-methyl-3-hydroxy-tetra-decanoyl-ACP  (cytosol)
   Genes: CLOSA_RS11300 and CLOSA_RS03135 and CLOSA_RS00225 and CLOSA_RS13465 and CLOSA_RS00575 and CLOSA_RS01470

122. 12-methyl-3-hydroxy-tetra-decanoyl-ACP hydro-lyase, EC 4.2.1.0
   12-methyl-3-hydroxy-tetra-decanoyl-ACP -> H2O + 12-methyl-trans-tetra-dec-2-enoyl-ACP  (cytosol)

123. 12-methyl-trans-tetra-dec-2-enoyl-ACP:NAD+ oxidoreductase (A-specific), EC 1.3.1.0
   NADH + H+ + 12-methyl-trans-tetra-dec-2-enoyl-ACP -> NAD + 12-methyl-tetra-decanoyl-ACP  (cytosol)

124. 12-methyl-tetra-decanoyl-ACP:malonyl-[acyl-carrier-protein] C-acyltransferase (decarboxylating), EC 2.3.1.0
   Malonyl-acyl-carrierprotein- + 12-methyl-tetra-decanoyl-ACP -> CO2 + ACP + 14-methyl-3-oxo-hexa-decanoyl-ACP  (cytosol)
   Genes: CLOSA_RS00230 and CLOSA_RS00205

125. 14-methyl-3-oxo-hexa-decanoyl-ACP:NADP+ oxidoreductase, EC 1.1.1.0
   NADPH + H+ + 14-methyl-3-oxo-hexa-decanoyl-ACP <-> NADP + 14-methyl-3-hydroxy-hexa-decanoyl-ACP  (cytosol)
   Genes: CLOSA_RS11300 and CLOSA_RS03135 and CLOSA_RS00225 and CLOSA_RS13465 and CLOSA_RS00575 and CLOSA_RS01470

126. 14-methyl-3-hydroxy-hexa-decanoyl-ACP hydro-lyase, EC 4.2.1.0
   14-methyl-3-hydroxy-hexa-decanoyl-ACP -> H2O + 14-methyl-trans-hexa-dec-2-enoyl-ACP  (cytosol)

127. 14-methyl-trans-hexa-dec-2-enoyl-ACP:NAD+ oxidoreductase (A-specific), EC 1.3.1.0
   NADH + H+ + 14-methyl-trans-hexa-dec-2-enoyl-ACP -> NAD + 14-methyl-hexa-decanoyl-ACP  (cytosol)

128. DNA replication
   -> DNA replication  (cytosol)
   Genes: CLOSA_RS20435 and CLOSA_RS00005 and CLOSA_RS12645 and CLOSA_RS00025 and CLOSA_RS09315 and CLOSA_RS00185 and CLOSA_RS09465 and CLOSA_RS09470 and CLOSA_RS07965 and CLOSA_RS05670 and CLOSA_RS00925 and CLOSA_RS12650 and CLOSA_RS05705 and CLOSA_RS09715 and CLOSA_RS05595 and CLOSA_RS14875 and CLOSA_RS08740 and CLOSA_RS18750 and CLOSA_RS16625 and CLOSA_RS04345 and CLOSA_RS09400 and CLOSA_RS10735 and CLOSA_RS18655 and CLOSA_RS01245 and CLOSA_RS11065 and CLOSA_RS00010 and CLOSA_RS00030

129. rxn12008, EC 2.5.1.-
   Isopentenyldiphosphate + all-trans-Heptaprenyl diphosphate -> PPi + H+ + Farnesylfarnesylgeraniol  (cytosol)
   Genes: CLOSA_RS16230

130. aminopeptidase, EC 3.4.13.18
   H2O + gly-asp-L <-> Glycine + L-Aspartate  (cytosol)
   Genes: (CLOSA_RS18845 and CLOSA_RS05545) or CLOSA_RS15290

131. Gly-Phe aminopeptidase, EC 3.4.11.2
   H2O + Gly-Phe <-> Glycine + L-Phenylalanine  (cytosol)
   Genes: (CLOSA_RS18845 and CLOSA_RS05545) or CLOSA_RS15290

132. aminopeptidase, EC 3.4.13.18
   H2O + L-alanylglycine <-> Glycine + L-Alanine  (cytosol)
   Genes: (CLOSA_RS18845 and CLOSA_RS05545) or CLOSA_RS15290

133. Gly-Try aminopeptidase, EC 3.4.11.2
   H2O + Gly-Tyr <-> Glycine + L-Tyrosine  (cytosol)
   Genes: (CLOSA_RS18845 and CLOSA_RS05545) or CLOSA_RS15290

134. aminopeptidase, EC 3.4.13.18
   H2O + Gly-Gln <-> Glycine + L-Glutamine  (cytosol)
   Genes: (CLOSA_RS18845 and CLOSA_RS05545) or CLOSA_RS15290

135. Gly-Cys aminopeptidase, EC 3.4.11.2
   H2O + Gly-Cys <-> Glycine + L-Cysteine  (cytosol)
   Genes: (CLOSA_RS18845 and CLOSA_RS05545) or CLOSA_RS15290

136. methionyl aminopeptidase
   H2O + gly-glu-L <-> L-Glutamate + Glycine  (cytosol)
   Genes: (CLOSA_RS18845 and CLOSA_RS05545) or CLOSA_RS15290

137. 10-Formyltetrahydrofolate:L-glutamate ligase (ADP-forming), EC 6.3.2.12, 6.3.2.17
   ATP + L-Glutamate + 10-Formyltetrahydrofolate -> ADP + Phosphate + H+ + 10-Formyl-THF-L-glutamate  (cytosol)
   Genes: CLOSA_RS05840 and CLOSA_RS07895

138. methionyl aminopeptidase
   H2O + ala-L-glu-L <-> L-Glutamate + L-Alanine  (cytosol)
   Genes: (CLOSA_RS18845 and CLOSA_RS05545) or CLOSA_RS15290

139. 4-Hydroxy-L-glutamate:2-oxoglutarate aminotransferase, EC 2.6.1.23
   2-Oxoglutarate + 4-Hydroxy-L-glutamate <-> L-Glutamate + 4-Hydroxy-2-oxoglutarate  (cytosol)
   Genes: CLOSA_RS01850 and CLOSA_RS06425 and CLOSA_RS13065 and CLOSA_RS13205

140. Hydrogenobyrinate  <=> Hydrogenobyrinate a,c diamide
   H2O + 2 ATP + 2 L-Glutamine + Hydrogenobyrinate <-> 2 ADP + PPi + 2 L-Glutamate + H+ + Hydrogenobyrinate diamide  (cytosol)
   Genes: CLOSA_RS18000

141. methionyl aminopeptidase
   H2O + ala-L-Thr-L <-> L-Alanine + L-Threonine  (cytosol)
   Genes: (CLOSA_RS18845 and CLOSA_RS05545) or CLOSA_RS15290

142. aminopeptidase, EC 3.4.13.18
   H2O + Ala-Gln <-> L-Alanine + L-Glutamine  (cytosol)
   Genes: (CLOSA_RS18845 and CLOSA_RS05545) or CLOSA_RS15290

143. aminopeptidase, EC 3.4.13.18
   H2O + ala-L-asp-L <-> L-Alanine + L-Aspartate  (cytosol)
   Genes: (CLOSA_RS18845 and CLOSA_RS05545) or CLOSA_RS15290

144. aminopeptidase, EC 3.4.13.18
   H2O + Ala-His <-> L-Alanine + L-Histidine  (cytosol)
   Genes: (CLOSA_RS18845 and CLOSA_RS05545) or CLOSA_RS15290

145. methionyl aminopeptidase
   H2O + H+ + met-L-ala-L <-> L-Alanine + L-Methionine  (cytosol)
   Genes: (CLOSA_RS18845 and CLOSA_RS05545) or CLOSA_RS15290

146. aminopeptidase, EC 3.4.13.18
   H2O + Gly-Met <-> Glycine + L-Methionine  (cytosol)
   Genes: (CLOSA_RS18845 and CLOSA_RS05545) or CLOSA_RS15290

147. Gly-Leu aminopeptidase, EC 3.4.11.2
   H2O + Gly-Leu <-> Glycine + L-Leucine  (cytosol)
   Genes: (CLOSA_RS18845 and CLOSA_RS05545) or CLOSA_RS15290

148. methionyl aminopeptidase
   H2O + gly-asn-L <-> Glycine + L-Asparagine  (cytosol)
   Genes: (CLOSA_RS18845 and CLOSA_RS05545) or CLOSA_RS15290

149. 4-methyl-pentanoyl-ACP:malonyl-[acyl-carrier-protein] C-acyltransferase (decarboxylating), EC 2.3.1.0
   Malonyl-acyl-carrierprotein- + 4-methyl-pentanoyl-ACP -> CO2 + ACP + 6-methyl-3-oxo-heptanoyl-ACP  (cytosol)
   Genes: CLOSA_RS00230 and CLOSA_RS00205

150. 6-methyl-3-oxo-heptanoyl-ACP:NADP+ oxidoreductase, EC 1.1.1.0
   NADPH + H+ + 6-methyl-3-oxo-heptanoyl-ACP <-> NADP + 6-methyl-3-hydroxy-heptanoyl-ACP  (cytosol)
   Genes: CLOSA_RS11300 and CLOSA_RS03135 and CLOSA_RS00225 and CLOSA_RS13465 and CLOSA_RS00575 and CLOSA_RS01470

151. NAD kinase (dTTP), EC 2.7.1.23
   NAD + TTP <-> NADP + H+ + dTDP  (cytosol)
   Genes: CLOSA_RS16215

152. methionyl aminopeptidase
   H2O + gly-pro-L -> Glycine + L-Proline  (cytosol)
   Genes: (CLOSA_RS18845 and CLOSA_RS05545) or CLOSA_RS15290

153. (S)-2-methylbutanoyl-CoA:oxygen 2,3-oxidoreductase, EC 1.3.99.2
   O2 + 2 2-Methylbutyryl-CoA -> 2 H2O + 2 Tiglyl-CoA  (cytosol)
   Genes: CLOSA_RS15055 and CLOSA_RS19725

154. FACOAL150(anteiso), EC 6.2.1.3
   ATP + CoA + fa4 -> PPi + AMP + fa4coa  (cytosol)
   Genes: CLOSA_RS15060 and CLOSA_RS19765 and CLOSA_RS13180

155. 6-methyl-heptanoyl-ACP:malonyl-[acyl-carrier-protein] C-acyltransferase (decarboxylating), EC 2.3.1.0
   Malonyl-acyl-carrierprotein- + 6-methyl-heptanoyl-ACP -> CO2 + ACP + 8-methyl-3-oxo-nonanoyl-ACP  (cytosol)
   Genes: CLOSA_RS00230 and CLOSA_RS00205

156. 8-methyl-3-oxo-nonanoyl-ACP:NADP+ oxidoreductase, EC 1.1.1.0
   NADPH + H+ + 8-methyl-3-oxo-nonanoyl-ACP <-> NADP + 8-methyl-3-hydroxy-nonanoyl-ACP  (cytosol)
   Genes: CLOSA_RS11300 and CLOSA_RS03135 and CLOSA_RS00225 and CLOSA_RS13465 and CLOSA_RS00575 and CLOSA_RS01470

157. pyruvate ferredoxin oxidoreductase, EC 1.2.7.1
   CO2 + Acetyl-CoA + H+ + Reducedferredoxin <-> CoA + Pyruvate + Oxidizedferredoxin  (cytosol)
   Genes: CLOSA_RS08605

158. 2-Acetolactate pyruvate-lyase (carboxylating), EC 2.2.1.6
   TPP + ALCTT <-> Pyruvate + 2-Hydroxyethyl-ThPP  (cytosol)
   Genes: CLOSA_RS11145 and CLOSA_RS18400

159. (S)-2-Aceto-2-hydroxybutanoate pyruvate-lyase (carboxylating), EC 2.2.1.6
   2-Oxobutyrate + 2-Hydroxyethyl-ThPP <-> TPP + 2-Aceto-2-hydroxybutanoate  (cytosol)
   Genes: CLOSA_RS11145 and CLOSA_RS18400

160. NCAIR synthetase and NCAIR mutase
   ATP + H2CO3 + AIR -> ADP + Phosphate + H+ + 5'-Phosphoribosyl-4-carboxy-5-aminoimidazole  (cytosol)
   Genes: CLOSA_RS08145

161. 4-amino-5-hydroxymethyl-2-methylpyrimidine synthetase
   H2O + AIR <-> 0.5 O2 + Phosphate + H+ + Glycolaldehyde + Toxopyrimidine  (cytosol)
   Genes: CLOSA_RS18260

162. Ethanolamine:oxygen oxidoreductase (deaminating), EC 1.4.3.8
   NH3 + H2O2 + Glycolaldehyde -> H2O + O2 + Aminoethanol  (cytosol)

163. Acetyl-CoA:carbon-dioxide ligase (ADP-forming), EC 6.4.1.2
   Acetyl-CoA + Carboxybiotin-carboxyl-carrier protein -> Malonyl-CoA + Holo-[carboxylase]  (cytosol)
   Genes: CLOSA_RS00250 and CLOSA_RS06755

164. guanylate kinase (GMP:dATP)
   H+ + dATP + GMP <-> GDP + dADP  (cytosol)
   Genes: CLOSA_RS09855 and CLOSA_RS00150

165. Isomaltose 6-alpha-D-glucanohydrolase, EC 3.2.1.10
   H2O + Brachiose -> 2 D-Glucose  (cytosol)
   Genes: CLOSA_RS04875 and CLOSA_RS04510

166. beta-glucosidase (methyl-alpha-D-glucoside), EC 3.2.1.21
   H2O + alpha-Methyl-D-glucoside <-> D-Glucose + Methanol  (cytosol)
   Genes: CLOSA_RS12945 and CLOSA_RS18300 and CLOSA_RS20575 and CLOSA_RS02460 and CLOSA_RS19370

167. beta-glucosidase, EC 3.2.1.21
   H2O + beta-Methylglucoside <-> D-Glucose + Methanol  (cytosol)
   Genes: CLOSA_RS12945 and CLOSA_RS18300 and CLOSA_RS20575 and CLOSA_RS02460 and CLOSA_RS19370

168. RNA transcription
   -> RNA transcription  (cytosol)
   Genes: CLOSA_RS19045 and CLOSA_RS21550 and CLOSA_RS14955 and CLOSA_RS06865 and CLOSA_RS09710 and CLOSA_RS02040 and CLOSA_RS11060 and CLOSA_RS16510 and CLOSA_RS19040 and CLOSA_RS12545 and CLOSA_RS18815 and CLOSA_RS01855 and CLOSA_RS10630

169. aminopeptidase, EC 3.4.13.18
   H2O + Ala-Leu -> L-Alanine + L-Leucine  (cytosol)
   Genes: (CLOSA_RS18845 and CLOSA_RS05545) or CLOSA_RS15290

170. FACOAL170(anteiso), EC 6.2.1.3
   ATP + CoA + fa12 -> PPi + AMP + fa12coa  (cytosol)
   Genes: CLOSA_RS15060 and CLOSA_RS19765 and CLOSA_RS13180

171. Protein biosynthesis
   -> Protein biosynthesis  (cytosol)
   Genes: CLOSA_RS18915 and CLOSA_RS18950 and CLOSA_RS18935 and CLOSA_RS02230 and CLOSA_RS19035 and CLOSA_RS16830 and CLOSA_RS11595 and CLOSA_RS18070 and CLOSA_RS10470 and CLOSA_RS14515 and CLOSA_RS18460 and CLOSA_RS00840 and CLOSA_RS18955 and CLOSA_RS10120 and CLOSA_RS11190 and CLOSA_RS10465 and CLOSA_RS09900 and CLOSA_RS11590 and CLOSA_RS09325 and CLOSA_RS01620 and CLOSA_RS20405 and CLOSA_RS00645 and CLOSA_RS02155 and CLOSA_RS18860 and CLOSA_RS18875 and CLOSA_RS18890 and CLOSA_RS11185 and CLOSA_RS18920 and CLOSA_RS06610 and CLOSA_RS08540 and CLOSA_RS18810 and CLOSA_RS18825 and CLOSA_RS18820 and CLOSA_RS18830 and CLOSA_RS15230 and CLOSA_RS02130 and CLOSA_RS10725 and CLOSA_RS11615 and CLOSA_RS19030 and CLOSA_RS18885 and CLOSA_RS02150 and CLOSA_RS04515 and CLOSA_RS18945 and CLOSA_RS18075 and CLOSA_RS18895 and CLOSA_RS18910 and CLOSA_RS21555 and CLOSA_RS13625 and CLOSA_RS18865 and CLOSA_RS10625 and CLOSA_RS10670 and CLOSA_RS12370 and CLOSA_RS18880 and CLOSA_RS09590 and CLOSA_RS11715 and CLOSA_RS18870 and CLOSA_RS18905 and CLOSA_RS16835 and CLOSA_RS16840 and CLOSA_RS18925 and CLOSA_RS11875 and CLOSA_RS10110 and CLOSA_RS18900 and CLOSA_RS18765 and CLOSA_RS02160 and CLOSA_RS18930 and CLOSA_RS01250 and CLOSA_RS05640 and CLOSA_RS16880 and CLOSA_RS10645 and CLOSA_RS16825 and CLOSA_RS06680 and CLOSA_RS01240 and CLOSA_RS18940 and CLOSA_RS18770 and CLOSA_RS18960

172. 12-methyl-tridecanoyl-ACP:malonyl-[acyl-carrier-protein] C-acyltransferase (decarboxylating), EC 2.3.1.0
   Malonyl-acyl-carrierprotein- + 12-methyl-tridecanoyl-ACP -> CO2 + ACP + 14-methyl-3-oxo-pentadecanoyl-ACP  (cytosol)
   Genes: CLOSA_RS00230 and CLOSA_RS00205

173. 14-methyl-3-oxo-pentadecanoyl-ACP:NADP+ oxidoreductase, EC 1.1.1.0
   NADPH + H+ + 14-methyl-3-oxo-pentadecanoyl-ACP <-> NADP + 14-methyl-3-hydroxy-pentadecanoyl-ACP  (cytosol)
   Genes: CLOSA_RS11300 and CLOSA_RS03135 and CLOSA_RS00225 and CLOSA_RS13465 and CLOSA_RS00575 and CLOSA_RS01470

174. NADH:hydrogen-peroxide oxidoreductase, EC 1.11.1.1
   NADH + H2O2 + H+ -> 2 H2O + NAD  (cytosol)
   Genes: CLOSA_RS08295

175. Maltodextrin glucosidase (dextrin)
   5 H2O + Dextrin -> 6 D-Glucose  (cytosol)
   Genes: CLOSA_RS04875 and CLOSA_RS04510

176. ATP:D-fructose 6-phosphotransferase, EC 2.7.1.1, 2.7.1.4
   ATP + D-Fructose <-> ADP + H+ + D-fructose-6-phosphate  (cytosol)
   Genes: CLOSA_RS14415

177. D-mannose-6-phosphate aldose-ketose-isomerase, EC 5.3.1.8
   D-mannose-6-phosphate <-> D-fructose-6-phosphate  (cytosol)
   Genes: (CLOSA_RS04695 and CLOSA_RS14420 and CLOSA_RS07845 and CLOSA_RS13545) or CLOSA_RS15100

178. D-glucose-6-phosphate aldose-ketose-isomerase, EC 5.3.1.9
   D-glucose-6-phosphate <-> D-fructose-6-phosphate  (cytosol)
   Genes: CLOSA_RS15110 and CLOSA_RS00335

179. 2-Acetolactate methylmutase, EC 5.4.99.3
   ALCTT <-> 2-Oxo-3-hydroxyisovalerate  (cytosol)
   Genes: CLOSA_RS11140

180. 3-Oxooctodecanoyl-ACP:malonyl-[acyl-carrier-protein] C-acyltransferase (decarboxylating), EC 2.3.1.0
   hexadecanoyl-acp + Malonyl-acyl-carrierprotein- -> CO2 + ACP + 3-Oxooctodecanoyl-ACP  (cytosol)
   Genes: CLOSA_RS00230 and CLOSA_RS00205

181. 3-Hydroxyoctodecanoyl-ACP:NADP+ oxidoreductase, EC 1.1.1.0
   NADPH + H+ + 3-Oxooctodecanoyl-ACP <-> NADP + 3-Hydroxyoctodecanoyl-ACP  (cytosol)
   Genes: CLOSA_RS11300 and CLOSA_RS03135 and CLOSA_RS00225 and CLOSA_RS13465 and CLOSA_RS00575 and CLOSA_RS01470

182. rxn04132
   H2O + 5-Hydroxyisourate -> CO2 + H+ + (R)-Allantoin  (cytosol)

183. ATP:5-dehydro-2-deoxy-D-gluconate 6-phosphotransferase
   ATP + DKH <-> ADP + H+ + DKHP  (cytosol)
   Genes: CLOSA_RS19895 and CLOSA_RS19875

184. FACOAL140(ISO), EC 6.2.1.3
   ATP + CoA + fa1 -> PPi + AMP + fa1coa  (cytosol)
   Genes: CLOSA_RS15060 and CLOSA_RS19765 and CLOSA_RS13180

185. Glycerone phosphate phosphohydrolase (alkaline optimum), EC 3.1.3.1, 3.1.3.2
   H2O + Glycerone-phosphate -> Phosphate + Glycerone  (cytosol)
   Genes: CLOSA_RS12325

186. glycerol-3-phosphate: acyl-coa acyltransferase (16:0), EC 2.3.1.15
   H+ + Glycerol-3-phosphate + Palmitoyl-CoA -> CoA + 1-hexadecanoyl-sn-glycerol 3-phosphate  (cytosol)
   Genes: CLOSA_RS09700 and CLOSA_RS10580

187. palmitoyl-1-acylglycerol-3-phosphate O-acyltransferase, EC 2.3.1.51
   Palmitoyl-CoA + 1-hexadecanoyl-sn-glycerol 3-phosphate -> CoA + 1,2-dihexadecanoyl-sn-glycerol 3-phosphate  (cytosol)
   Genes: CLOSA_RS02330 and CLOSA_RS00080

188. FACOAL170(ISO), EC 6.2.1.3
   ATP + CoA + fa11 -> PPi + AMP + fa11coa  (cytosol)
   Genes: CLOSA_RS15060 and CLOSA_RS19765 and CLOSA_RS13180

189. FACOAL150(ISO), EC 6.2.1.3
   ATP + CoA + fa3 -> PPi + AMP + fa3coa  (cytosol)
   Genes: CLOSA_RS15060 and CLOSA_RS19765 and CLOSA_RS13180

190. Dihydrolipoamide:NAD+ oxidoreductase, EC 1.8.1.4
   NAD + Dihydrolipoamide <-> NADH + H+ + Lipoamide  (cytosol)
   Genes: CLOSA_RS07750 and CLOSA_RS05970 and CLOSA_RS14345

191. 6-phospho-beta-D-glucosyl-(1->4)-D-glucose 6-phosphoglucohydrolase, EC 3.2.1.86
   H2O + cellobiose 6-phoshate -> D-Glucose + D-glucose-6-phosphate  (cytosol)
   Genes: CLOSA_RS00055 and CLOSA_RS06170 and CLOSA_RS02275 and CLOSA_RS18120 and CLOSA_RS02445 and CLOSA_RS10375

192. 1,4-alpha-glucan-branching enzyme
   Phosphate + Glycogen <-> Glucose-1-phosphate + glycogen(n-1)  (cytosol)
   Genes: CLOSA_RS05295 and CLOSA_RS14510

193. rxn04133
   H2O + 5-Hydroxyisourate -> CO2 + H+ + Allantoin  (cytosol)

194. 8-methyl-nonanoyl-ACP:malonyl-[acyl-carrier-protein] C-acyltransferase (decarboxylating), EC 2.3.1.0
   Malonyl-acyl-carrierprotein- + 8-methyl-nonanoyl-ACP -> CO2 + ACP + 10-methyl-3-oxo-undecanoyl-ACP  (cytosol)
   Genes: CLOSA_RS00230 and CLOSA_RS00205

195. 10-methyl-3-oxo-undecanoyl-ACP:NADP+ oxidoreductase, EC 1.1.1.0
   NADPH + H+ + 10-methyl-3-oxo-undecanoyl-ACP <-> NADP + 10-methyl-3-hydroxy-undecanoyl-ACP  (cytosol)
   Genes: CLOSA_RS11300 and CLOSA_RS03135 and CLOSA_RS00225 and CLOSA_RS13465 and CLOSA_RS00575 and CLOSA_RS01470

196. Cystathionine L-homocysteine-lyase (deaminating), EC 4.4.1.8
   H2O + Cystathionine -> NH3 + Pyruvate + Homocysteine  (cytosol)
   Genes: CLOSA_RS04865 and CLOSA_RS14655 and CLOSA_RS09095

197. 2-Methylpropanoyl-CoA:oxygen 2,3-oxidoreductase, EC 1.3.99.2
   O2 + 2 Isobutyryl-CoA -> 2 H2O + 2 Methacrylyl-CoA  (cytosol)
   Genes: CLOSA_RS15055 and CLOSA_RS19725

198. 10-methyl-undecanoyl-ACP:malonyl-[acyl-carrier-protein] C-acyltransferase (decarboxylating), EC 2.3.1.0
   Malonyl-acyl-carrierprotein- + 10-methyl-undecanoyl-ACP -> CO2 + ACP + 12-methyl-3-oxo-tridecanoyl-ACP  (cytosol)
   Genes: CLOSA_RS00230 and CLOSA_RS00205

199. 12-methyl-3-oxo-tridecanoyl-ACP:NADP+ oxidoreductase, EC 1.1.1.0
   NADPH + H+ + 12-methyl-3-oxo-tridecanoyl-ACP <-> NADP + 12-methyl-3-hydroxy-tridecanoyl-ACP  (cytosol)
   Genes: CLOSA_RS11300 and CLOSA_RS03135 and CLOSA_RS00225 and CLOSA_RS13465 and CLOSA_RS00575 and CLOSA_RS01470

200. S-Adenosyl-L-methionine hydrolase, EC 3.3.1.2
   H+ + 5-Methylthioadenosine + L-Homoserine -> H2O + S-Adenosyl-L-methionine  (cytosol)

201. menaquinone biosynthesis protein-related, EC 2.5.1.64, 4.1.1.71, 4.1.3.-
   2-Oxoglutarate + H+ + Isochorismate -> CO2 + Pyruvate + SHCHC  (cytosol)

202. TECA4S
   H2O + 30 UDP-glucose + 30 UDP-N-acetyl-D-galactosamine -> 30 UDP + 30 H+ + 30 UMP + tcam  (cytosol)

203. citrate hydroxymutase, EC 4.2.1.3
   Citrate -> Isocitrate  (cytosol)

204. stearoyl-UDP-glucosyltransferase (monoglucosyl)
   UDP-glucose + 1,2-Diacyl-sn-glycerol dioctadecanoyl -> UDP + Monoglucosyl-1,2 distearoylglycerol  (cytosol)

205. stearoyl-UDP-glucosyltransferase (diglucosyl)
   UDP-glucose + Monoglucosyl-1,2 distearoylglycerol -> UDP + Diglucosyl-1,2 distearoylglycerol  (cytosol)

206. stearoyl-lipoteichoic acid synthesis (n=24), linked, unsubstituted, EC 2.7.8.12
   24 CDPglycerol + Diglucosyl-1,2 distearoylglycerol -> 24 CMP + 24 H+ + Stearoyllipoteichoic acid (n=24), linked, unsubstituted  (cytosol)

207. stearoyl-lipoteichoic acid synthesis (n=24), unlinked, D-alanine substituted
   24 ATP + 24 D-Alanine + Stearoyllipoteichoic acid (n=24), linked, unsubstituted -> 24 PPi + 24 AMP + 48 H+ + Stearoyllipoteichoic acid (n=24), linked, D-alanine substituted  (cytosol)

208. stearoyl-lipoteichoic acid synthesis (n=24), linked, glucose substituted, EC 2.4.1.52
   24 UDP-glucose + Stearoyllipoteichoic acid (n=24), linked, unsubstituted -> 24 UDP + Stearoyllipoteichoic acid (n=24), linked, glucose substituted  (cytosol)

209. stearoyl-lipoteichoic acid synthesis (n=24), linked, N-acetylglucosamine substituted, EC 2.7.8.-
   24 UDP-N-acetylglucosamine + Stearoyllipoteichoic acid (n=24), linked, unsubstituted -> 24 UDP + Stearoyllipoteichoic acid (n=24), linked, N-acetyl-D-glucosamine  (cytosol)

210. 2-octaprenylphenol hydroxylase
   O2 + 2 2-Octaprenylphenol -> 2 2-Octaprenyl-6-hydroxyphenol  (cytosol)

211. 2-octaprenyl-6-methoxyphenol hydroxylase
   O2 + 2-Octaprenyl-6-methoxyphenol -> H2O + 2-Octaprenyl-6-methoxy-1,4-benzoquinone  (cytosol)

212. CDP-glycerol:poly(glycerophosphate) glycerophosphotransferase, EC 2.7.8.12
   45 CDPglycerol + N-Acetyl-beta-D-mannosaminyl-1,4-N-acetyl-D- glucosaminyldiphosphoundecaprenol -> 45 CMP + 45 H+ + Prenol-45n teichoic acid  (cytosol)

213. D-alanine-poly(phosphoribitol) ligase, EC 6.1.1.13
   45 ATP + 45 D-Alanine + Prenol-45n teichoic acid -> 45 PPi + 45 AMP + 90 H+ + Prenol-45n teichoic acid-alanine substituted  (cytosol)

214. Poly(glycerol-phosphate) alpha-glucosyltransferase, EC 2.4.1.52
   45 UDP-glucose + Prenol-45n teichoic acid -> 45 UDP + Prenol-45n teichoic acid-glucose substituted  (cytosol)

215. peptide-methionine:thioredoxin-disulfide S-oxidoreductase, EC 1.8.4.12
   H2O + trdox + Peptide-L-methionine <-> trdrd + Peptide-L-methionine (R)-S-oxide  (cytosol)
   Genes: CLOSA_RS13230

216. hydrogen peroxide reductase (thioredoxin), EC 1.11.1.-
   H2O2 + trdrd -> 2 H2O + trdox  (cytosol)
   Genes: CLOSA_RS20210